Cardiolipin Biosynthesis CL(a-13:0/i-19:0/i-15:0/a-21:0)[rac] (SMP0468021)

Organism: Homo sapiens
Category: Metabolite Pathway / Metabolic

Description:
Cardiolipin (CL) is an important component of the inner mitochondrial membrane where it constitutes about 20% of the total lipid composition. It is essential for the optimal function of numerous enzymes that are involved in mitochondrial energy metabolism (Wikipedia). Cardiolipin biosynthesis occurs mainly in the mitochondria, but there also exists an alternative synthesis route for CDP-diacylglycerol that takes place in the endoplasmic reticulum. This second route may supplement this pathway. All membrane-localized enzymes are coloured dark green in the image. First, dihydroxyacetone phosphate (or glycerone phosphate) from glycolysis is used by the cytosolic enzyme glycerol-3-phosphate dehydrogenase [NAD(+)] to synthesize sn-glycerol 3-phosphate. Second, the mitochondrial outer membrane enzyme glycerol-3-phosphate acyltransferase esterifies an acyl-group to the sn-1 position of sn-glycerol 3-phosphate to form 1-acyl-sn-glycerol 3-phosphate (lysophosphatidic acid or LPA). Third, the enzyme 1-acyl-sn-glycerol-3-phosphate acyltransferase converts LPA into phosphatidic acid (PA or 1,2-diacyl-sn-glycerol 3-phosphate) by esterifying an acyl-group to the sn-2 position of the glycerol backbone. PA is then transferred to the inner mitochondrial membrane to continue cardiolipin synthesis. Fourth, magnesium-dependent phosphatidate cytidylyltransferase catalyzes the conversion of PA into CDP-diacylglycerol. Fifth, CDP-diacylglycerol--glycerol-3-phosphate 3-phosphatidyltransferase synthesizes phosphatidylglycerophosphate (PGP). Sixth, phosphatidylglycerophosphatase and protein-tyrosine phosphatase dephosphorylates PGP to form phosphatidylglycerol (PG). Last, cardiolipin synthase catalyzes the synthesis of cardiolipin by transferring a phosphatidyl group from a second CDP-diacylglycerol to PG. It requires a divalent metal cation cofactor.

References:
PMID 16678169, PMID 21173190, PMID 22409430, PMID 16460752, PMID 24549054, PMID 7772607, PMID 14702039, PMID 17974005